Ubiquinone and other terpenoid-quinone biosynthesis in an organism or community that the file does not name
Subsystem of Bacillus_SEED_model (Waschina/gapseqEval), a genome-scale metabolic model of an organism or community that the file does not name. It holds 13 reactions and 19 genes.
The model file names no subsystems; reactions are grouped by the subsystem or pathway that their identifiers have in BiGG, VMH, KEGG or MetaCyc, so a group may be only a fragment of its pathway.

1. L-Tyrosine:2-oxoglutarate aminotransferase, EC 2.6.1.1, 2.6.1.5, 2.6.1.57
   2-Oxoglutarate + L-Tyrosine <=> L-Glutamate + p-hydroxyphenylpyruvate  (cytosol_0)
   Genes: (6666666.524380.peg.550 or 6666666.524380.peg.1157 or 6666666.524380.peg.571 or 6666666.524380.peg.1018 or 6666666.524380.peg.556 or 6666666.524380.peg.1009 or 6666666.524380.peg.2413 or 6666666.524380.peg.369) or 6666666.524380.peg.1018 or (6666666.524380.peg.2438 and 6666666.524380.peg.2438)

2. Chorismate hydroxymutase, EC 5.4.4.2, 5.4.99.6
   Chorismate <=> Isochorismate  (cytosol_0)
   Genes: (6666666.524380.peg.3307 or 6666666.524380.peg.3308) or 6666666.524380.peg.3429 or (6666666.524380.peg.3429 or 6666666.524380.peg.3307) or (6666666.524380.peg.3429 or 6666666.524380.peg.3307)

3. 2 succinyl 5 enolpyruvyl 6 hydroxy 3 cyclohexene 1 carboxylate synthase, EC 2.2.1.9
   2-Oxoglutarate + H+ + Isochorismate => CO2 + 2-Succinyl-5-enolpyruvyl-6-hydroxy-3-cyclohexene-1-carboxylate  (cytosol_0)
   Genes: 6666666.524380.peg.3306

4. 2-succinyl-6-hydroxy-2,4-cyclohexadiene-1-carboxylate synthase, EC 4.2.99.20
   2-Succinyl-5-enolpyruvyl-6-hydroxy-3-cyclohexene-1-carboxylate => Pyruvate + SHCHC  (cytosol_0)
   Genes: 6666666.524380.peg.3305

5. 1R 6R 6 hydroxy 2 succinylcyclohexa 2 4 diene 1 carboxylate hydrolyase 2 succinylbenzoate forming, EC 4.2.1.113
   SHCHC => H2O + Succinylbenzoate  (cytosol_0)
   Genes: 6666666.524380.peg.3302

6. O-Succinylbenzoate:CoA ligase (AMP-forming), EC 6.2.1.26
   ATP + CoA + Succinylbenzoate => PPi + AMP + H+ + Succinylbenzoyl-CoA  (cytosol_0)
   Genes: 6666666.524380.peg.3303

7. 4 2 carboxyphenyl 4 oxobutanoyl CoA dehydratase cyclizing, EC 4.1.3.36
   H+ + Succinylbenzoyl-CoA => H2O + 1,4-Dihydroxy-2-naphthoyl-CoA  (cytosol_0)
   Genes: 6666666.524380.peg.3304 or 6666666.524380.peg.1966

8. S adenosyl L methionine 3 all trans octaprenylbenzene 1 2 diol 2 O methyltransferase, EC 2.1.1.222
   2-Octaprenyl-6-hydroxyphenol + S-Adenosyl-L-methionine => 2-Octaprenyl-6-methoxyphenol + H+ + S-Adenosyl-homocysteine  (cytosol_0)
   Genes: unknown gene

9. rxn03397_c0, EC 2.1.1.201
   S-Adenosyl-L-methionine + 2-Octaprenyl-6-methoxy-1,4-benzoquinone => 2-Octaprenyl-3-methyl-6-methoxy-1,4-benzoquinone + H+ + S-Adenosyl-homocysteine  (cytosol_0)
   Genes: unknown gene

10. 2 Octaprenyl 3 methyl 6 methoxy 1 4 benzoquinone NADPH2 oxygen oxidoreductase, EC 1.14.13.-
   O2 + 2-Octaprenyl-3-methyl-6-methoxy-1,4-benzoquinone + H+ + NADPH => NADP + 2-Octaprenyl-3-methyl-5-hydroxy-6-methoxy-1,4-benzoquinone + H2O  (cytosol_0)
   Genes: unknown gene

11. 3-demethylubiquinone-9 3-o-methyltransferase, EC 2.1.1.64
   S-Adenosyl-L-methionine + 2-Octaprenyl-3-methyl-5-hydroxy-6-methoxy-1,4-benzoquinone => H+ + S-Adenosyl-homocysteine + Ubiquinone-8  (cytosol_0)
   Genes: unknown gene

12. all trans octaprenyl diphosphate 4 hydroxybenzoate 3 octaprenyltransferase, EC 2.5.1.-, 2.5.1.39
   Farnesylfarnesylgeraniol + 4-Hydroxybenzoate => 3-Octaprenyl-4-hydroxybenzoate + H+ + PPi  (cytosol_0)
   Genes: unknown gene

13. 3 octaprenyl 4 hydroxybenzoate carboxy lyase, EC 4.1.1.-
   H+ + 3-Octaprenyl-4-hydroxybenzoate => CO2 + 2-Octaprenylphenol  (cytosol_0)
   Genes: 6666666.524380.peg.378

Genes: 6666666.524380.peg.3305, 6666666.524380.peg.550, 6666666.524380.peg.1157, 6666666.524380.peg.571, 6666666.524380.peg.1018, 6666666.524380.peg.556, 6666666.524380.peg.1009, 6666666.524380.peg.2413, 6666666.524380.peg.369, 6666666.524380.peg.2438, 6666666.524380.peg.378, 6666666.524380.peg.3306, 6666666.524380.peg.3304, 6666666.524380.peg.1966, 6666666.524380.peg.3303, 6666666.524380.peg.3307, 6666666.524380.peg.3308, 6666666.524380.peg.3429, 6666666.524380.peg.3302